Pathway: Butanoate metabolism - Synechococcus sp. JA-2-3B'a(2-13)
KEGG pathway cyb00650
Organism: Synechococcus sp. JA-2-3B'a(2-13) (Prokaryotes > Bacteria > Cyanobacteriota > Synechococcus)
Projected from a reference pathway through KEGG orthologs, so not all of it need apply to this organism.
Class: Metabolism > Carbohydrate metabolism

[Reactions]
  Succinate semialdehyde => Succinate. Succinate semialdehyde + NAD+ + H2O <=> Succinate + NADH + H+ (R00713, EC 1.2.1.16). Catalysed by succinate-semialdehyde dehydrogenase / glutarate-semialdehyde dehydrogenase: CYB_1893.
  Succinate semialdehyde => Succinate. Succinate semialdehyde + NADP+ + H2O <=> Succinate + NADPH + H+ (R00714, EC 1.2.1.16, 1.2.1.79). Catalysed by succinate-semialdehyde dehydrogenase / glutarate-semialdehyde dehydrogenase: CYB_1893.
  Succinate <=> Fumarate. Quinone + Succinate <=> Hydroquinone + Fumarate (R02164, EC 1.3.5.1). Catalysed by succinate dehydrogenase flavoprotein subunit: CYB_2127; succinate dehydrogenase iron-sulfur subunit: CYB_2507; succinate dehydrogenase cytochrome b subunit: CYB_1348.
  Pyruvate => Acetyl-CoA. Acetyl-CoA + Formate <=> CoA + Pyruvate (R00212, EC 2.3.1.54). Catalysed by formate C-acetyltransferase: pflB (CYB_0245).
  Pyruvate => (S)-2-Acetolactate. (S)-2-Acetolactate + CO2 <=> 2 Pyruvate (R00226, EC 2.2.1.6). Catalysed by acetolactate synthase I/II/III large subunit: ilvB (CYB_0648), CYB_2144; acetolactate synthase I/III small subunit: ilvN (CYB_0971).
  Butanal => Butanoyl-CoA. Butanal + CoA + NAD+ <=> Butanoyl-CoA + NADH + H+ (R01172, EC 1.2.1.10). Catalysed by acetaldehyde dehydrogenase / alcohol dehydrogenase: CYB_0241.
